SRR9275023.asm1 (Gibbons-Lab/2021_microbiome_course_data): Lipid Metabolism
Organism: an organism or community that the file does not name
7 reactions and 3 genes.
The model file names no subsystems; reactions are grouped by the subsystem or pathway that their identifiers have in BiGG, VMH, KEGG or MetaCyc, so a group may be only a fragment of its pathway.

1. Transport by Glut-5 Transporter into Extracellular Space (GLCRt1)
   D-Glucarate [extracellular space] ⇌ D-Glucarate [cytosol]

2. Glycerate kinase (GLYCK_1)
   ATP + (R)-Glycerate → 3-Phospho-D-glycerate + ADP + H+  (cytosol)
   Genes: k141_32_43

3. Glycerophosphodiester phosphodiesterase (Glycerophosphocholine) (GPDDA1_1)
   Sn-Glycero-3-phosphocholine + H2O → Choline + Glycerol 3-phosphate + H+  (extracellular space)
   Genes: k141_69_25

4. Glycerophosphodiester phosphodiesterase (Glycerophosphoethanolamine) (GPDDA2_1)
   Glycerophosphoglycerol + H2O → Glycerol 3-phosphate + Glycerol + H+  (extracellular space)
   Genes: k141_69_25

5. Glycerophosphodiester phosphodiesterase (Glycerophosphoserine) (GPDDA3_1)
   Glycerophosphoserine + H2O → Glycerol 3-phosphate + H+ + L-Serine  (extracellular space)
   Genes: k141_69_25

6. Glycerophosphodiester phosphodiesterase (Glycerophosphoglycerol) (GPDDA4_1)
   Glycerophosphoglycerol [extracellular space] + H2O [cytosol] → Glycerol 3-phosphate [cytosol] + Glycerol [cytosol] + H+ [cytosol]
   Genes: k141_69_25

7. NAD diphosphatase, peroxisomal (NADDPp_1)
   H2O + NAD+ ⇌ AMP + NMN + 2 H+  (cytosol)
   Genes: k141_57_113